Pathway: Pentose and glucuronate interconversions - Shewanella sp. MR-4
KEGG pathway she00040
Organism: Shewanella sp. MR-4 (Prokaryotes > Bacteria > other Gammaproteobacteria > Shewanella)
Derived from the reference map by orthology, which does not show that the pathway is active here.
Class: Metabolism > Carbohydrate metabolism

Reactions
* UDP-glucose <=> UDP-glucuronate. UDP-glucose + H2O + 2 NAD+ <=> UDP-glucuronate + 2 NADH + 2 H+ (R00286, EC 1.1.1.22). Catalysed by UDPglucose 6-dehydrogenase: Shewmr4_3885, Shewmr4_1330.
* D-Glucose 1-phosphate => UDP-glucose. UTP + D-Glucose 1-phosphate <=> Diphosphate + UDP-glucose (R00289, EC 2.7.7.9). Catalysed by UTP--glucose-1-phosphate uridylyltransferase: Shewmr4_2608.
* D-Xylose => D-Xylonolactone. D-Xylose + NAD+ <=> D-Xylonolactone + NADH + H+ (R01429, EC 1.1.1.175). Catalysed by D-xylose 1-dehydrogenase: Shewmr4_1984.
* D-Ribulose 5-phosphate <=> D-Xylulose 5-phosphate (R01529, EC 5.1.3.1). Catalysed by ribulose-phosphate 3-epimerase: Shewmr4_3692.
* D-Ribulose <=> D-Ribulose 5-phosphate. ATP + D-Ribulose <=> ADP + D-Ribulose 5-phosphate (R01526, EC 2.7.1.16). Catalysed by L-ribulokinase: Shewmr4_1977.
* L-Arabinose <=> L-Ribulose (R01761, EC 5.3.1.4). Catalysed by L-arabinose isomerase: Shewmr4_1979.
* L-Ribulose <=> L-Ribulose 5-phosphate. ATP + L-Ribulose <=> ADP + L-Ribulose 5-phosphate (R02439, EC 2.7.1.16). Catalysed by L-ribulokinase: Shewmr4_1977.
* L-Ribulose 5-phosphate <=> D-Xylulose 5-phosphate (R05850, EC 5.1.3.4). Catalysed by L-ribulose-5-phosphate 4-epimerase: Shewmr4_1978.
